One subsystem of SRR9222460.asm1 (Gibbons-Lab/2021_microbiome_course_data), a genome-scale metabolic model of an organism or community that the file does not name: 29 reactions and 2 genes.
The model file names no subsystems; reactions are grouped by the subsystem or pathway that their identifiers have in BiGG, VMH, KEGG or MetaCyc, so a group may be only a fragment of its pathway.

reaction | equation | compartment | EC | gene rule | PMID
2 5 diketo D gluconate transport via diffusion  extracellular to periplasm | 2,5-diketo-D-gluconate [extracellular space] <=> 2,5-diketo-D-gluconate [periplasm] | several | - | - | -
3OXOADPt LPAREN ex RPAREN | 3-Oxoadipate [extracellular space] <=> 3-Oxoadipate [periplasm] | several | - | - | -
4 Oxopentanoate transport via diffusion | 4 Oxopentanoate [extracellular space] <=> 4 Oxopentanoate [periplasm] | several | - | - | -
Ampicilin transport  extracellular | Ampicillin [extracellular space] <=> Ampicillin [periplasm] | several | - | - | -
Chloramphenicol transport via TolC system | Chloramphenicol [periplasm] + H+ [periplasm] => Chloramphenicol [extracellular space] + H+ [cytosol] | several | - | k141_171_105 or k141_181_43 | -
D ornithine transport via diffusion  extracellular to periplasm | D-Ornithine [extracellular space] <=> D-Ornithine [periplasm] | several | - | - | -
D valine transport via diffusion  extracellular to periplasm | D Valine [extracellular space] <=> D Valine [periplasm] | several | - | - | -
Ferric-dicitrate transport via ton system (extracellular) | Fe(III)dicitrate [extracellular space] + H+ [periplasm] => Fe(III)dicitrate [periplasm] + H+ [cytosol] | several | - | - | -
Fe-enterobactin transport via ton system (extracellular) | Fe-enterobactin [extracellular space] + H+ [periplasm] => Fe-enterobactin [periplasm] + H+ [cytosol] | several | - | - | -
S 3 Hydroxyacetylthio acid transport diffusion C40  extracellularperiplasm | 3 Hydroxy 4 acetylthiobutanoic acid [periplasm] <=> 3 Hydroxy 4 acetylthiobutanoic acid [extracellular space] | several | - | - | -
Bicarbonate transport via diffusion (extracellular to periplasm) | Bicarbonate [extracellular space] <=> Bicarbonate [periplasm] | several | - | - | -
Linoleic acid  n C182  transport periplasm | Linoleic acid (all cis C18:2) n-6 [extracellular space] => Linoleic acid (all cis C18:2) n-6 [periplasm] | several | - | - | -
Maltohexaose transport via diffusion (extracellular to periplasm) irreversible | Maltohexaose [extracellular space] => Maltohexaose [periplasm] | several | - | - | -
MaltoseMaltotriose transport via diffusion (extracellular to periplasm) irreversible | Maltose [extracellular space] => Maltose [periplasm] | several | - | - | -
1-O-methyl-Beta-D-glucuronate via diffusion (extracellular) | 1-O-methyl-Beta-D-glucuronate [extracellular space] <=> 1-O-methyl-Beta-D-glucuronate [periplasm] | several | - | - | -
M xylene  outer membrane porin transport | M-Xylene [extracellular space] <=> M-Xylene [periplasm] | several | - | - | -
Nitrogen exchange, diffusion (extra-organism to periplasm) | Nitrogen [extracellular space] <=> Nitrogen [periplasm] | several | - | - | -
Phenylethanol transport difusion | Phenylethyl alcohol [extracellular space] <=> Phenylethyl alcohol [periplasm] | several | - | - | -
6E  Octadec 6 enoic acid transport via facilitated irreversible diffusion  extracellular to periplasm | Petroselaidic acid [extracellular space] => Petroselaidic acid [periplasm] | several | - | - | -
P xylene  outer membrane porin transport | P-methyltoluene [extracellular space] <=> P-methyltoluene [periplasm] | several | - | - | -
R 3 Hydroxy acid transport diffusion C141  extracellularperiplasm | 3 hydroxy cis myristol 7 en [periplasm] <=> 3 hydroxy cis myristol 7 en [extracellular space] | several | - | - | -
R 3 Hydroxy acid transport diffusion C90  extracellular to periplasm | 3 hydroxynonanoic acid [periplasm] <=> 3 hydroxynonanoic acid [extracellular space] | several | - | - | -
R 3 Hydroxyacetylthio acid transport diffusion C60  extracellularperiplasm | 3 Hydroxy 6acetylthiohexanoic acid [periplasm] <=> 3 Hydroxy 6acetylthiohexanoic acid [extracellular space] | several | - | - | -
Salmochelin S4 Fe III transport via ton system extracellular | H+ [periplasm] + Salmochelin-S4-Fe-III [extracellular space] => H+ [cytosol] + Salmochelin-S4-Fe-III [periplasm] | several | - | - | -
Trinitrotoluene transport via diffusion  extracellular to periplasm  irreversible | 2 4 6 Trinitrotoluene [extracellular space] => 2 4 6 Trinitrotoluene [periplasm] | several | - | - | -
Toluene  outer membrane porin transport | Toluene [extracellular space] <=> Toluene [periplasm] | several | - | - | -
Tetracycline transport via TolC system | H+ [periplasm] + Tetracycline [periplasm] => H+ [cytosol] + Tetracycline [extracellular space] | several | - | k141_171_105 or k141_181_43 | -
Novobiocin transport via diffusion (extracellular to periplasm) | Novobiocin [extracellular space] <=> Novobiocin [periplasm] | several | - | none (spontaneous) | -
Novobiocin transport via TolC system | H+ [periplasm] + Novobiocin [periplasm] => H+ [cytosol] + Novobiocin [extracellular space] | several | - | k141_171_105 | -

Genes: k141_171_105, k141_181_43

Subsystem: Transport, Outer Membrane